A KEGG organism pathway
Organism: Pseudoalteromonas sp. JSTW (Prokaryotes > Bacteria > other Gammaproteobacteria > Pseudoalteromonas)
Genes are placed on KEGG's reference pathway by orthology. The organism may not use every step.
Only part of this genome's gene assignments is listed here.

Reactions
  3-Hydroxyanthranilate => Cinnavalininate. 2 3-Hydroxyanthranilate + 4 Oxygen <=> Cinnavalininate + 2 Superoxide + 2 Hydrogen peroxide + 2 H+ (R02670, EC 1.11.1.21). Catalysed by catalase-peroxidase: katG (GZH31_14170), katG (GZH31_19825).
  2-Oxoadipate => Glutaryl-CoA. 2-Oxoadipate + CoA + NAD+ <=> Glutaryl-CoA + CO2 + NADH + H+ (R01933, EC 1.2.1.-). Catalysed by dihydrolipoyl dehydrogenase: lpdA (GZH31_13455); 2-oxoglutarate dehydrogenase E2 component (dihydrolipoamide succinyltransferase): odhB (GZH31_07585).
  Crotonoyl-CoA => (S)-3-Hydroxybutanoyl-CoA. (S)-3-Hydroxybutanoyl-CoA <=> Crotonoyl-CoA + H2O (R03026, EC 4.2.1.17). Catalysed by 3-hydroxyacyl-CoA dehydrogenase / enoyl-CoA hydratase / 3-hydroxybutyryl-CoA epimerase: fadJ (GZH31_04860); 3-hydroxyacyl-CoA dehydrogenase / enoyl-CoA hydratase / 3-hydroxybutyryl-CoA epimerase / enoyl-CoA isomerase: fadB (GZH31_00050).
  (S)-3-Hydroxybutanoyl-CoA => Acetoacetyl-CoA. (S)-3-Hydroxybutanoyl-CoA + NAD+ <=> Acetoacetyl-CoA + NADH + H+ (R01975, EC 1.1.1.35). Catalysed by 3-hydroxyacyl-CoA dehydrogenase / enoyl-CoA hydratase / 3-hydroxybutyryl-CoA epimerase: fadJ; 3-hydroxyacyl-CoA dehydrogenase / enoyl-CoA hydratase / 3-hydroxybutyryl-CoA epimerase / enoyl-CoA isomerase: fadB.

The pathway described above: Tryptophan metabolism - Pseudoalteromonas sp. JSTW
KEGG pathway psjs00380
Class: Metabolism > Amino acid metabolism
